Peptide metabolism in Rhodococcus erythropolis SK121
Subsystem of AGORA2 Rhodococcus erythropolis SK121, a genome-scale metabolic model of Rhodococcus erythropolis SK121, version 2.01. It holds 18 reactions and 7 genes.

reaction | equation | compartment | EC | gene rule | PMID
ALAASP1c: Hydrolysis of L-alanyl-L-aspartate | L-alanyl-L-aspartate + H2O <-> L-alanine + L-aspartate | cytosol | 3.4.11.23 | (RHOER0001_RS06385 or RHOER0001_RS20050 or RHOER0001_RS14660) or RHOER0001_RS10115 or RHOER0001_RS24185 or (RHOER0001_RS30570 or RHOER0001_RS22475) | -
ALAGLN1c: Hydrolysis of L-alanyl-L-glutamine | L-alanyl-L-glutamine + H2O <-> L-alanine + L-glutamine | cytosol | 3.4.11.23 | (RHOER0001_RS20050 or RHOER0001_RS06385 or RHOER0001_RS14660) or RHOER0001_RS10115 or RHOER0001_RS24185 or (RHOER0001_RS22475 or RHOER0001_RS30570) | -
ALAGLU1c: Hydrolysis of L-alanyl-L-glutamate | L-alanyl-L-glutamate + H2O <-> L-alanine + L-glutamate | cytosol | 3.4.11.23 | (RHOER0001_RS20050 or RHOER0001_RS06385 or RHOER0001_RS14660) or RHOER0001_RS10115 or RHOER0001_RS24185 or (RHOER0001_RS30570 or RHOER0001_RS22475) | -
ALAGLY1c: Hydrolysis of L-alanylglycine | L-alanylglycine + H2O <-> L-alanine + Glycine | cytosol | 3.4.11.23 | (RHOER0001_RS14660 or RHOER0001_RS06385 or RHOER0001_RS20050) or RHOER0001_RS10115 or RHOER0001_RS24185 or (RHOER0001_RS22475 or RHOER0001_RS30570) | -
ALAHIS1c: Hydrolysis of L-alanyl-L-histidine | L-alanyl-L-histidine + H2O <-> L-alanine + L-histidine | cytosol | 3.4.11.23 | (RHOER0001_RS14660 or RHOER0001_RS06385 or RHOER0001_RS20050) or RHOER0001_RS10115 or RHOER0001_RS24185 or (RHOER0001_RS22475 or RHOER0001_RS30570) | -
ALALEU1c: Hydrolysis of L-alanyl-L-leucine | L-alanyl-L-leucine + H2O <-> L-alanine + L-leucine | cytosol | 3.4.11.23 | (RHOER0001_RS20050 or RHOER0001_RS06385 or RHOER0001_RS14660) or RHOER0001_RS10115 or RHOER0001_RS24185 or (RHOER0001_RS30570 or RHOER0001_RS22475) | -
ALATHR1c: Hydrolysis of L-alanyl-L-threonine | L-alanyl-L-threonine + H2O <-> L-alanine + L-threonine | cytosol | 3.4.11.23 | (RHOER0001_RS20050 or RHOER0001_RS06385 or RHOER0001_RS14660) or RHOER0001_RS10115 or RHOER0001_RS24185 or (RHOER0001_RS30570 or RHOER0001_RS22475) | -
METALA1c: Hydrolysis of L-methionyl-L-alanine | H2O + L-methionyl-L-alanine <-> L-alanine + L-methionine | cytosol | 3.4.11.23 | (RHOER0001_RS06385 or RHOER0001_RS20050 or RHOER0001_RS14660) or RHOER0001_RS10115 or RHOER0001_RS24185 or (RHOER0001_RS22475 or RHOER0001_RS30570) | -
GLYMET1c: Hydrolysis of Glycyl-L-methionine | Glycyl-L-methionine + H2O <-> Glycine + L-methionine | cytosol | 3.4.11.23 | (RHOER0001_RS14660 or RHOER0001_RS06385 or RHOER0001_RS20050) or RHOER0001_RS10115 or RHOER0001_RS24185 or (RHOER0001_RS30570 or RHOER0001_RS22475) | -
GLYASN1c: Hydrolysis of Glycyl-L-asparagine | Glycyl-L-asparagine + H2O <-> L-asparagine + Glycine | cytosol | 3.4.11.23 | (RHOER0001_RS20050 or RHOER0001_RS06385 or RHOER0001_RS14660) or RHOER0001_RS10115 or RHOER0001_RS24185 or (RHOER0001_RS30570 or RHOER0001_RS22475) | -
GLYASP1c: Hydrolysis of Glycyl-L-aspartate | Glycyl-L-aspartate + H2O <-> L-aspartate + Glycine | cytosol | 3.4.11.23 | (RHOER0001_RS06385 or RHOER0001_RS20050 or RHOER0001_RS14660) or RHOER0001_RS10115 or RHOER0001_RS24185 or (RHOER0001_RS30570 or RHOER0001_RS22475) | -
GLYGLN1c: Hydrolysis of Glycyl-L-glutamine | Glycyl-L-glutamine + H2O <-> L-glutamine + Glycine | cytosol | 3.4.11.23 | (RHOER0001_RS06385 or RHOER0001_RS20050 or RHOER0001_RS14660) or RHOER0001_RS10115 or RHOER0001_RS24185 or (RHOER0001_RS22475 or RHOER0001_RS30570) | -
GLYGLU1c: Hydrolysis of Glycyl-L-glutamate | Glycyl-L-glutamate + H2O <-> L-glutamate + Glycine | cytosol | 3.4.11.23 | (RHOER0001_RS20050 or RHOER0001_RS06385 or RHOER0001_RS14660) or RHOER0001_RS10115 or RHOER0001_RS24185 or (RHOER0001_RS22475 or RHOER0001_RS30570) | -
GLYLEUHYDROc: Hydrolysis of Glycylleucine | Glycylleucine + H2O <-> Glycine + L-leucine | cytosol | 3.4.11.2 | (RHOER0001_RS14660 or RHOER0001_RS20050 or RHOER0001_RS06385) or RHOER0001_RS10115 or RHOER0001_RS24185 or (RHOER0001_RS22475 or RHOER0001_RS30570) | -
GLYPHEHYc: Hydrolysis of Glycylphenylalanine | Glycylphenylalanine + H2O <-> Glycine + L-phenylalanine | cytosol | 3.4.11.2 | (RHOER0001_RS20050 or RHOER0001_RS06385 or RHOER0001_RS14660) or RHOER0001_RS10115 or RHOER0001_RS24185 or (RHOER0001_RS30570 or RHOER0001_RS22475) | -
GLYPROPRO1c: Hydrolysis of Prolylglycine | Glycylproline + H2O <-> Glycine + L-proline | cytosol | 3.4.13.18 | (RHOER0001_RS14660 or RHOER0001_RS06385 or RHOER0001_RS20050) or RHOER0001_RS10115 or RHOER0001_RS24185 or (RHOER0001_RS22475 or RHOER0001_RS30570) | -
GLYTYR1c: Hydrolysis of Glycyl-L-tyrosine | Glycyl-L-tyrosine + H2O <-> Glycine + L-tyrosine | cytosol | 3.4.11.23 | (RHOER0001_RS14660 or RHOER0001_RS06385 or RHOER0001_RS20050) or RHOER0001_RS10115 or RHOER0001_RS24185 or (RHOER0001_RS22475 or RHOER0001_RS30570) | -
AMPTASEGC: Gly-Cys aminopeptidase | Gly-Cys + H2O -> L-cysteine + Glycine | cytosol | - | (RHOER0001_RS20050 or RHOER0001_RS06385 or RHOER0001_RS14660) or RHOER0001_RS10115 or RHOER0001_RS24185 or (RHOER0001_RS30570 or RHOER0001_RS22475) | -

Genes: RHOER0001_RS06385, RHOER0001_RS20050, RHOER0001_RS14660, RHOER0001_RS10115, RHOER0001_RS24185, RHOER0001_RS30570, RHOER0001_RS22475